One subsystem of KBase model GCF_000214215.1, a genome-scale metabolic model of Marinomonas posidonica IVIA-Po-181: 7 reactions and 8 genes.
The model file names no subsystems; reactions are grouped by the subsystem or pathway that their identifiers have in BiGG, VMH, KEGG or MetaCyc, so a group may be only a fragment of its pathway.

1. D-Fructose 1-phosphate D-glyceraldehyde-3-phosphate-lyase, EC 4.1.2.13
   D-fructose-1-phosphate <-> Glycerone-phosphate + D-Glyceraldehyde  (cytosol)
   Genes: MAR181_RS17280
   KEGG R02568

2. L-Rhamnulose-1-phosphate lactaldehyde-lyase, EC 4.1.2.19
   L-Rhamnulose 1-phosphate <-> Glycerone-phosphate + L-Lactaldehyde  (cytosol)
   Genes: MAR181_RS02295
   KEGG R02263

3. GDP-L-fucose:NADP+ 4-oxidoreductase (3,5-epimerizing), EC 1.1.1.271
   NADP + GDP-L-fucose <-> NADPH + H+ + GDP-4-dehydro-D-rhamnose  (cytosol)
   Genes: MAR181_RS02395 and MAR181_RS02345
   KEGG R05692

4. L-Rhamnose ketol-isomerase, EC 5.3.1.14
   L-Rhamnose <-> L-Rhamnulose  (cytosol)
   Genes: MAR181_RS02290
   KEGG R02437

5. D-Mannose 6-phosphate 1,6-phosphomutase, EC 5.4.2.8
   D-mannose-6-phosphate <-> D-Mannose1-phosphate  (cytosol)
   Genes: MAR181_RS02445
   KEGG R01818

6. GDP:D-mannose-1-phosphate guanylyltransferase, EC 2.7.7.22
   GDP + D-Mannose1-phosphate <-> Phosphate + GDP-mannose  (cytosol)
   Genes: MAR181_RS02440
   KEGG R00883

7. GDP-mannose 4,6-hydro-lyase (GDP-4-dehydro-6-deoxy-D-mannose-forming), EC 4.2.1.47
   GDP-mannose -> H2O + GDP-4-dehydro-D-rhamnose  (cytosol)
   Genes: MAR181_RS02340
   KEGG R00888

Subsystem: Fructose and mannose metabolism